One subsystem of VYCS01-draft (chinnyy/Gapseq_sponge_MAGs), a genome-scale metabolic model of an organism or community that the file does not name: 4 reactions and 5 genes.

1. 5-phosphoribosylamine:diphosphate phospho-alpha-D-ribosyltransferase (glutamate-amidating), EC 2.4.2.14
   H2O + L-Glutamine + PRPP => H+ + PPi + L-Glutamate + 5-Phosphoribosylamine  (cytosol)
   Genes: contig_1_1144430_1145803

2. 5-Phospho-D-ribosylamine:glycine ligase (ADP-forming), EC 6.3.4.13, 6.3.1.3
   ATP + Glycine + 5-Phosphoribosylamine => H+ + ADP + Phosphate + GAR  (cytosol)
   Genes: contig_1_1036513_1037535

3. 5'-Phosphoribosylformylglycinamide:L-glutamine amido-ligase (ADP-forming), EC 6.3.5.3
   H2O + ATP + L-Glutamine + N-Formyl-GAR => H+ + ADP + Phosphate + L-Glutamate + 5'-Phosphoribosylformylglycinamidine  (cytosol)
   Genes: contig_1_1142281_1144242 and contig_1_1141604_1142269

4. 2-(Formamido)-N1-(5-phosphoribosyl)acetamidine cyclo-ligase (ADP-forming), EC 6.3.3.1
   ATP + 5'-Phosphoribosylformylglycinamidine => H+ + ADP + Phosphate + AIR  (cytosol)
   Genes: contig_1_1123292_1122300

Subsystem: 5-aminoimidazole ribonucleotide biosynthesis II